One subsystem of AGORA 1.03 Anaerostipes hadrus DSM 3319, a genome-scale metabolic model of Anaerostipes hadrus DSM 3319: 23 reactions and 15 genes.

1. 4-amino-4-deoxychorismate synthase, EC 2.6.1.85
   chorismate + L-glutamine → 4-amino-4-deoxychorismate + L-glutamate(1-)  (cytosol)
   Genes: g.32259.CDS.2132 or g.32259.CDS.2376

2. 4-aminobenzoate synthase, EC 4.1.3.38
   4-amino-4-deoxychorismate → 4-Aminobenzoate + H+ + pyruvate  (cytosol)
   Genes: g.32259.CDS.2638

3. dihydropteroate synthase
   2-Amino-4-hydroxy-6-hydroxymethyl-7,8-dihydropteridine + 4-Aminobenzoate → Dihydropteroate + H2O  (cytosol)
   Genes: g.32259.CDS.2036

4. dihydrofolate synthase, EC 6.3.2.12, 6.3.2.17
   ATP + Dihydropteroate + L-glutamate(1-) → ADP + 7,8-Dihydrofolate + H+ + phosphate  (cytosol)
   Genes: (g.32259.CDS.1356 or g.32259.CDS.2441) and (g.32259.CDS.1356 or g.32259.CDS.2441)

5. dihydrofolate reductase
   7,8-Dihydrofolate + NADP+ ⇌ Folate + NADPH  (cytosol)
   Genes: g.32259.CDS.1527

6. Dihydrofolate Reductase, EC 1.5.1.3
   7,8-Dihydrofolate + H+ + NADPH ⇌ NADP+ + 5,6,7,8-Tetrahydrofolate  (cytosol)
   Genes: g.32259.CDS.1527

7. TetrahydrofolateL-glutamate gamma-ligase (ADP-forming), EC 6.3.2.17
   ATP + L-glutamate(1-) + 5,6,7,8-Tetrahydrofolate → ADP + H+ + phosphate + Tetrahydrofolyl-[Glu](2)  (cytosol)
   Genes: (g.32259.CDS.1356 or g.32259.CDS.2441) and (g.32259.CDS.1356 or g.32259.CDS.2441)

8. Formate-Tetrahydrofolate Ligase
   ATP + Formate + 5,6,7,8-Tetrahydrofolate → 10-Formyltetrahydrofolate + ADP + phosphate  (cytosol)
   Genes: g.32259.CDS.917

9. Folylpolyglutamate Synthetase (10Fthf)
   10-Formyltetrahydrofolate + ATP + 4 L-glutamate(1-) → 10-formyltetrahydrofolate-[Glu](5) + ADP + 3 H2O + H+ + phosphate  (cytosol)
   Genes: (g.32259.CDS.1356 or g.32259.CDS.2441) and (g.32259.CDS.1356 or g.32259.CDS.2441)

10. Methenyltetrahydrofolate Cyclohydrolase, EC 1.5.1.15, 3.5.4.9
   H2O + 5,10-Methenyltetrahydrofolate ⇌ 10-Formyltetrahydrofolate + H+  (cytosol)
   Genes: (g.32259.CDS.796 and g.32259.CDS.796) or g.32259.CDS.917

11. dihydropteroate synthase, EC 2.5.1.15
   2-Amino-4-hydroxy-6-hydroxymethyl-7,8-dihydropteridine diphosphate + 4-Aminobenzoate → Dihydropteroate + Diphosphate  (cytosol)
   Genes: g.32259.CDS.2036

12. alkaline phosphatase (Dihydroneopterin), EC 3.1.3.1
   7,8-dihydroneopterin 3-triphosphate(4-) + 3 H2O → Dihydroneopterin + 2 H+ + 3 phosphate  (cytosol)
   Genes: g.32259.CDS.2530

13. dihydroneopterin aldolase
   Dihydroneopterin → 2-Amino-4-hydroxy-6-hydroxymethyl-7,8-dihydropteridine + glycolaldehyde  (cytosol)
   Genes: g.32259.CDS.2126

14. 2-amino-4-hydroxy-6-hydroxymethyldihydropteridine diphosphokinase
   2-Amino-4-hydroxy-6-hydroxymethyl-7,8-dihydropteridine + ATP → 2-Amino-4-hydroxy-6-hydroxymethyl-7,8-dihydropteridine diphosphate + AMP + H+  (cytosol)
   Genes: g.32259.CDS.2126

15. Meso-diaminopimelate D-dehydrogenase
   meso-2,6-Diaminoheptanedioate + H2O + NADP+ ⇌ H+ + L-2-Amino-6-oxopimelate + NADPH + Ammonium  (cytosol)
   Genes: 649757.3.peg.912

16. 5-Formethyltetrahydrofolate Cyclo-Ligase, EC 6.3.3.2
   5-formyltetrahydrofolate(2-) + ATP → ADP + 5,10-Methenyltetrahydrofolate + phosphate  (cytosol)
   Genes: g.32259.CDS.747

17. Methylenetetrahydrofolate Dehydrogenase (NADP), EC 1.5.1.5
   5,10-Methylenetetrahydrofolate + NADP+ ⇌ 5,10-Methenyltetrahydrofolate + NADPH  (cytosol)
   Genes: g.32259.CDS.796 and g.32259.CDS.796

18. methylenetetrahydrofolate reductase NADPH2
   5-Methyltetrahydrofolate + NADP+ ⇌ 2 H+ + 5,10-Methylenetetrahydrofolate + NADPH  (cytosol)
   Genes: g.32259.CDS.1590

19. 5-Methyltetrahydrofolate:NAD+ Oxidoreductase / Ec:1.5.1.20
   5-Methyltetrahydrofolate + NAD+ ⇌ 2 H+ + 5,10-Methylenetetrahydrofolate + NADH  (cytosol)
   Genes: g.32259.CDS.1590

20. GTP 7, 8-8, 9-Dihydrolase, EC 3.5.4.16
   GTP + H2O → Formamidopyrimidine nucleoside triphosphate  (cytosol)
   Genes: g.32259.CDS.2073

21. Formamidopyrimidine Nucleoside Triphosphate 7, 8-8, 9-Dihydrolase, EC 3.5.4.16
   Formamidopyrimidine nucleoside triphosphate + H2O → 2,5-Diaminopyrimidine nucleoside triphosphate + Formate + H+  (cytosol)
   Genes: g.32259.CDS.2073

22. GTP 7, 8-8, 9-Dihydrolase, EC 3.5.4.16
   2,5-Diaminopyrimidine nucleoside triphosphate → 2,5-Diamino-6-(5-triphosphoryl-3,4-trihydroxy-2-oxopentyl)- amino-4-oxopyrimidine  (cytosol)
   Genes: g.32259.CDS.2073

23. 2-Amino-4-Hydroxy-6- (Erythro-1, 2, 3-Trihydroxypropyl) Dihydropteridine Triphosphate 7, 8-8, 9-Dihydrolase, EC 3.5.4.16
   7,8-dihydroneopterin 3-triphosphate(4-) + H2O → 2,5-Diamino-6-(5-triphosphoryl-3,4-trihydroxy-2-oxopentyl)- amino-4-oxopyrimidine  (cytosol)
   Genes: g.32259.CDS.2073

Subsystem: Folate metabolism